Tetracycline biosynthesis in Streptococcus pneumoniae SPN034156
Subsystem of Path2Models BMID000000142598, a genome-scale metabolic model of Streptococcus pneumoniae SPN034156. It holds 1 reaction and 4 genes.
The model assigns no subsystems; reactions are grouped by the KEGG pathway of their KEGG reaction, so a group may be only a fragment of its pathway. Arrows are two-way because the pipeline did not curate directions.

- H(+) + malonyl-CoA(5-) + ADP + phosphate <=> acetyl-CoA(4-) + ATP + bicarbonate in the intracellular. Acetyl-CoA:carbon-dioxide ligase (ADP-forming) (EC 6.4.1.2), encoded by SPN034156_14650 or SPN034156_14670 or SPN034156_14680 or SPN034156_14690.